pyrimidine deoxyribonucleotides de novo biosynthesis I in an organism or community that the file does not name
Subsystem of filtered-Reactions.tbl (DriesClose/Validation-PaRMMoSaHN), a genome-scale metabolic model of an organism or community that the file does not name. It holds 38 reactions and 24 genes.

reaction | equation | compartment | EC | gene rule | PMID
ATP phosphohydrolase (protein-secreting) | H2O + ATP => Phosphate + H+ + ADP | cytosol | 7.1.2.2, 3.6.3.14 | (KDHFCO_10065 and KDHFCO_10075) or KDHFCO_01420 or KDHFCO_01425 or KDHFCO_01725 or KDHFCO_01730 or KDHFCO_06260 or KDHFCO_06265 or KDHFCO_06510 or KDHFCO_08035 or KDHFCO_08250 or KDHFCO_08415 or KDHFCO_09605 or KDHFCO_09630 or KDHFCO_09810 or KDHFCO_09815 or KDHFCO_10050 or KDHFCO_10265 | -
NAD+ phosphohydrolase | H2O + NAD => 2 H+ + AMP + Nicotinamide ribonucleotide | cytosol | 3.6.1.23, 3.6.1.9, 3.6.1.19 | KDHFCO_01010 | -
UTP phosphohydrolase | H2O + UTP => Phosphate + H+ + UDP | cytosol | 3.6.1.15 | KDHFCO_08035 | -
FAD nucleotidohydrolase | H2O + FAD => 2 H+ + AMP + FMN | cytosol | 3.6.1.23, 3.6.1.9, 3.6.1.19 | KDHFCO_01010 | -
TMDSf | 5-10-Methylenetetrahydrofolate + dUMP + FMNH2 <=> H+ + FMN + Tetrahydrofolate + dTMP | cytosol | 2.1.1.45 | KDHFCO_05035 | -
ATP:dTMP phosphotransferase | H+ + ATP + dTMP <=> ADP + dTDP | cytosol | 2.7.4.12, 2.7.4.13, 2.7.4.9 | KDHFCO_02175 or KDHFCO_11165 | -
UDP-glucose glucophosphohydrolase | H2O + UDP-glucose => 2 H+ + UMP + Glucose-1-phosphate | cytosol | 3.6.1.23, 3.6.1.9, 3.6.1.19 | KDHFCO_01010 | -
GTP phosphohydrolase (vesicle-releasing) | H2O + GTP => Phosphate + H+ + GDP | cytosol | 3.6.1.15 | KDHFCO_08035 | -
GTP diphosphohydrolase (diphosphate-forming) | H2O + GTP => PPi + 2 H+ + GMP | cytosol | 3.6.1.23, 3.6.1.9, 3.6.1.19 | KDHFCO_01010 | -
3'-phosphoadenylyl-sulfate sulfohydrolase | H2O + 3-phosphoadenylylsulfate => 2 H+ + Adenosine 3-5-bisphosphate + Sulfate | cytosol | 3.6.1.23, 3.6.1.9, 3.6.1.19 | KDHFCO_01010 | -
CTP phosphohydrolase | H2O + CTP => Phosphate + H+ + CDP | cytosol | 3.6.1.15 | KDHFCO_08035 | -
2'-Deoxycytidine diphosphate:oxidized-thioredoxin 2'-oxidoreductase | CDP + trdrd => H2O + dCDP + trdox | cytosol | 1.17.4.1 | KDHFCO_08005 and KDHFCO_08010 | -
2'-Deoxyribonucleoside diphosphate:oxidized-thioredoxin 2'-oxidoreductase | H2O + trdox + 2'-Deoxyribonucleoside diphosphate <=> trdrd + Ribonucleoside diphosphate | cytosol | 1.17.4.1 | KDHFCO_08005 and KDHFCO_08010 | -
2'-Deoxyadenosine 5'-diphosphate:oxidized-thioredoxin 2'-oxidoreductase | ADP + trdrd => H2O + dADP + trdox | cytosol | 1.17.4.1 | KDHFCO_08005 and KDHFCO_08010 | -
2'-Deoxyguanosine 5'-diphosphate:oxidized-thioredoxin 2'-oxidoreductase | GDP + trdrd => H2O + dGDP + trdox | cytosol | 1.17.4.1 | KDHFCO_08005 and KDHFCO_08010 | -
2'-Deoxyuridine 5'-diphosphate:oxidized-thioredoxin 2'-oxidoreductase | UDP + trdrd => H2O + dUDP + trdox | cytosol | 1.17.4.1 | KDHFCO_08005 and KDHFCO_08010 | -
ATP:dUMP phosphotransferase | H+ + ATP + dUMP <=> ADP + dUDP | cytosol | 2.7.4.12, 2.7.4.13, 2.7.4.9 | KDHFCO_02175 | -
Thiamin diphosphate phosphohydrolase | H2O + TPP => Phosphate + 2 H+ + Thiamine phosphate | cytosol | 3.6.1.15 | KDHFCO_08035 | -
Uridine triphosphate pyrophosphohydrolase | H2O + UTP => PPi + 2 H+ + UMP | cytosol | 3.6.1.23, 3.6.1.9, 3.6.1.19 | KDHFCO_01010 | -
ITP phosphohydrolase | H2O + ITP => Phosphate + H+ + IDP | cytosol | 3.6.1.15 | KDHFCO_08035 | -
Inosine 5'-triphosphate pyrophosphohydrolase | H2O + ITP => PPi + 2 H+ + IMP | cytosol | 3.6.1.23, 3.6.1.9, 3.6.1.19 | KDHFCO_01010 | -
2'-Deoxyguanosine 5'-triphosphate diphosphohydrolase | H2O + dGTP => PPi + 2 H+ + dGMP | cytosol | 3.6.1.23, 3.6.1.9, 3.6.1.19 | KDHFCO_01010 | -
dUTP nucleotidohydrolase | H2O + dUTP => PPi + 2 H+ + dUMP | cytosol | 3.6.1.23, 3.6.1.9, 3.6.1.19 | KDHFCO_01010 | -
5,10-Methylenetetrahydrofolate:dUMP C-methyltransferase | 5-10-Methylenetetrahydrofolate + dUMP => Dihydrofolate + dTMP | cytosol | 2.1.1.45 | KDHFCO_05035 | -
NTP phosphohydrolase | H2O + NTP => Phosphate + H+ + NDP | cytosol | 3.6.1.15 | KDHFCO_08035 | -
dUTP nucleotidohydrolase | H2O + dUTP => Phosphate + H+ + dUDP | cytosol | 3.6.1.15 | KDHFCO_08035 | -
XTP pyrophosphohydrolase | H2O + XTP => PPi + 2 H+ + XMP | cytosol | 3.6.1.23, 3.6.1.9, 3.6.1.19 | KDHFCO_01010 | -
Deamino-NAD+ nucleotidohydrolase | H2O + Deamido-NAD => 2 H+ + AMP + Nicotinate ribonucleotide | cytosol | 3.6.1.23, 3.6.1.9, 3.6.1.19 | KDHFCO_01010 | -
Dephospho-CoA nucleotidohydrolase | H2O + Dephospho-CoA => 2 H+ + AMP + Phosphopantetheine | cytosol | 3.6.1.23, 3.6.1.9, 3.6.1.19 | KDHFCO_01010 | -
2'-Deoxyinosine-5'-triphosphate pyrophosphohydrolase | H2O + dITP => PPi + 2 H+ + dIMP | cytosol | 3.6.1.23, 3.6.1.9, 3.6.1.19 | KDHFCO_01010 | -
Dinucleotide nucleotidohydrolase | H2O + Dinucleotide => 2 Mononucleotide | cytosol | 3.6.1.23, 3.6.1.9, 3.6.1.19 | KDHFCO_01010 | -
nucleoside-triphosphatase (dITP) | H2O + dITP => Phosphate + H+ + dIDP | cytosol | 3.6.1.15 | KDHFCO_08035 | -
nucleoside-triphosphatase (XTP) | H2O + XTP => Phosphate + H+ + XDP | cytosol | 3.6.1.15 | KDHFCO_08035 | -
nucleoside triphosphate phosphohydrolase | H2O + dGTP => Phosphate + H+ + dGDP | cytosol | 3.6.1.15 | KDHFCO_08035 | -
nucleoside triphosphate phosphohydrolase | H2O + dATP => Phosphate + H+ + dADP | cytosol | 3.6.1.15 | KDHFCO_08035 | -
nucleoside triphosphate phosphohydrolase | H2O + dCTP => Phosphate + H+ + dCDP | cytosol | 3.6.1.15 | KDHFCO_08035 | -
inosine triphosphate pyrophosphatase | H2O + 6-Thioinosine-5'-triphosphate => PPi + H+ + 6-Thioinosine 5'-monophosphate | cytosol | 3.6.1.23, 3.6.1.9, 3.6.1.19 | KDHFCO_01010 | -
NUCLEOSIDE-TRIPHOSPHATASE-RXN | H2O + TTP => Phosphate + H+ + dTDP | cytosol | 3.6.1.15 | KDHFCO_08035 | -

Genes: KDHFCO_10065, KDHFCO_10075, KDHFCO_01420, KDHFCO_01425, KDHFCO_01725, KDHFCO_01730, KDHFCO_06260, KDHFCO_06265, KDHFCO_06510, KDHFCO_08035, KDHFCO_08250, KDHFCO_08415, KDHFCO_09605, KDHFCO_09630, KDHFCO_09810, KDHFCO_09815, KDHFCO_10050, KDHFCO_10265, KDHFCO_01010, KDHFCO_02175, KDHFCO_11165, KDHFCO_05035, KDHFCO_08005, KDHFCO_08010